Pathway: Selenocompound metabolism - Bacillus sp. FJAT-18017
KEGG pathway bacf00450
Organism: Bacillus sp. FJAT-18017 (Prokaryotes > Bacteria > Bacilli > Bacillus)
The steps and any description are KEGG's general ones. This genome's genes are matched to them by orthology.
Only part of this genome's gene assignments is listed here.
Class: Metabolism > Metabolism of other amino acids

Reactions
* L-Seryl-tRNA(Sec) + Selenophosphoric acid => L-Selenocysteinyl-tRNA(Sec). L-Seryl-tRNA(Sec) + Selenophosphoric acid <=> L-Selenocysteinyl-tRNA(Sec) + Orthophosphate (R08219, EC 2.9.1.1). Catalysed by L-seryl-tRNA(Ser) seleniumtransferase: AM500_11545.
* Selenate => Adenylyl selenate. ATP + Selenate <=> Diphosphate + Adenylyl selenate (R04929, EC 2.7.7.4). Catalysed by sulfate adenylyltransferase: sat (AM500_03475).
* L-Selenocystathionine => Selenohomocysteine. L-Selenocystathionine + H2O <=> Selenohomocysteine + Ammonia + Pyruvate (R04941, EC 4.4.1.13). Catalysed by cysteine-S-conjugate beta-lyase: AM500_06680.
* L-Selenomethionine => Methaneselenol. L-Selenomethionine + H2O <=> Methaneselenol + Ammonia + 2-Oxobutanoate (R04770, EC 4.4.1.11). Catalysed by methionine-gamma-lyase: AM500_07670.
